One subsystem of AGORA2 Escherichia coli str K 12 substr MDS42, a genome-scale metabolic model of Escherichia coli str K 12 substr MDS42, version 2.01: 36 reactions and 22 genes.

- Ethanolamine -> Acetaldehyde + Ammonium in the cytosol. Ethanolamine ammonia-lyase (EC 4.3.1.7), encoded by ECMDS42_RS10200 or ECMDS42_RS10195. Rhea 15316; KEGG R00749; MetaNetX MNXR97968.
- Acetyl-CoA + D-Glucosamine 1-phosphate -> N-Acetyl-D-glucosamine 1-phosphate + CoA + H+ in the cytosol. glucosamine-1-phosphate N-acetyltransferase (EC 2.3.1.157), encoded by 1110693.3.3166_5_4.peg. MetaNetX MNXR2417.
- ATP + Ammonium + Undecaprenyl-diphospho-N-acetylmuramoyl-(N-acetylglucosamine)-L-alanyl-D-glutamyl-L-lysyl-D-alanyl-D-alanine -> ADP + H+ + phosphate + Undecaprenyl-diphospho-N-acetylmuramoyl-(N-acetylglucosamine)-L-alanyl-D-glutaminyl-L-lysyl-D-alanyl-D-alanine in the cytosol. glutamine synthetase (uaaAgld) (EC 6.3.1.2), encoded by ECMDS42_RS16935. MetaNetX MNXR83019.
- 3-hydroxyadipyl-CoA + NAD+ -> 2 H+ + NADH + 3-Oxoadipyl-CoA in the cytosol. 3-hydroxybutyryl-CoA dehydrogenase (EC 1.1.1.157), no gene assigned.
- Glycerol 3-phosphate + fa6coa,Iso-C16:0 CoA Isohexadecanoyl-CoA <-> 1-hexadecanoyl-sn-glycerol 3-phosphate + CoA in the cytosol. Hexadecanoyl(palmitoyl)-glycerol-3-phosphate O-acyltransferase, encoded by ECMDS42_RS17845 or (ECMDS42_RS12955 and ECMDS42_RS04705). MetaNetX MNXR80496.
- D-Glucosamine 1-phosphate <-> D-Glucosamine 6-phosphate in the cytosol. phosphoglucosamine mutase (EC 5.4.2.10), encoded by 1110693.3.2632_3.peg. MetaNetX MNXR4183.
- Glycerol 3-phosphate + Stearoyl-CoA (n-C18:0CoA) -> 1-octadecanoyl-sn-glycerol 3-phosphate + CoA in the cytosol. Stearoyl-glycerol-3-phosphate O-acyltransferase, encoded by ECMDS42_RS17845 or (ECMDS42_RS04705 and ECMDS42_RS12955). MetaNetX MNXR92341.
- Glycerol 3-phosphate + Tetradecanoyl-CoA (n-C14:0CoA) <-> 1-tetradecanoyl-sn-glycerol 3-phosphate + CoA in the cytosol. Tetradecanoyl-CoA(myristoyl)-glycerol-3-phosphate O-acyltransferase, encoded by ECMDS42_RS17845 or (ECMDS42_RS12955 and ECMDS42_RS04705). MetaNetX MNXR28660.
- dTDP-4-dehydro-6-deoxy-alpha-D-glucose(2-) + L-glutamate -> 2-Oxoglutarate + dTDP-4-amino-4,6-dideoxy-D-galactose in the cytosol. dTDP-4-amino-4,6-dideoxy-D-glucose transaminase (EC 2.6.1.59), encoded by ECMDS42_RS16540. MetaNetX MNXR76035.
- Acetyl-CoA + dTDP-4-amino-4,6-dideoxy-D-galactose -> CoA + dTDP-4-acetamido-4,6-dideoxy-D-galactose + H+ in the cytosol. dTDP-4-amino-4,6-dideoxy-D-glucose acetyltransferase (EC 2.3.1.210), encoded by ECMDS42_RS16535. MetaNetX MNXR94268.
- dTDP-4-dehydro-6-deoxy-alpha-D-glucose(2-) -> dTDP-4-dehydro-6-deoxy-L-mannose(2-) in the cytosol. DTDP-4-Dehydrorhamnose 3, 5-Epimerase (EC 5.1.3.13), no gene assigned. MetaNetX MNXR74752.
- Myristoyllipoteichoic acid (n=24), linked, unsubstituted + 24 UDP-N-acetyl-alpha-D-glucosamine(2-) <-> 24 H+ + Myristoyllipoteichoic acid (n=24), linked, N-acetyl-D-glucosamine + 24 UDP in the cytosol. myristoyl-lipoteichoic acid synthesis (n=24), linked, N-acetylglucosamine substituted (EC 2.7.8.-), encoded by ECMDS42_RS16505. MetaNetX MNXR67455.
- Palmitoyllipoteichoic acid (n=24), linked, unsubstituted + 24 UDP-N-acetyl-alpha-D-glucosamine(2-) <-> 24 H+ + Palmitoyllipoteichoic acid (n=24), linked, N-acetyl-D-glucosamine + 24 UDP in the cytosol. palmitoyl-lipoteichoic acid synthesis (n=24), linked, N-acetylglucosamine substituted (EC 2.7.8.-), encoded by ECMDS42_RS16505. MetaNetX MNXR67454.
- Stearoyllipoteichoic acid (n=24), linked, unsubstituted + 24 UDP-N-acetyl-alpha-D-glucosamine(2-) <-> 24 H+ + Stearoyllipoteichoic acid (n=24), linked, N-acetyl-D-glucosamine + 24 UDP in the cytosol. stearoyl-lipoteichoic acid synthesis (n=24), linked, N-acetylglucosamine substituted (EC 2.7.8.-), encoded by ECMDS42_RS16505. MetaNetX MNXR67456.
- Anteisopentadecanoyllipoteichoic acid (n=24), linked, unsubstituted + 24 UDP-N-acetyl-alpha-D-glucosamine(2-) <-> Anteisopentadecanoyllipoteichoic acid (n=24), linked, N-acetyl-D-glucosamine + 24 H+ + 24 UDP in the cytosol. anteisopentadecanoyl-lipoteichoic acid synthesis (n=24), linked, N-acetylglucosamine substituted (EC 2.7.8.-), encoded by ECMDS42_RS16505. MetaNetX MNXR67461.
- Anteisoheptadecanoyllipoteichoic acid (n=24), linked, unsubstituted + 24 UDP-N-acetyl-alpha-D-glucosamine(2-) <-> Anteisoheptadecanoyllipoteichoic acid (n=24), linked, N-acetyl-D-glucosamine + 24 H+ + 24 UDP in the cytosol. anteisoheptadecanoyl-lipoteichoic acid synthesis (n=24), linked, N-acetylglucosamine substituted (EC 2.7.8.-), encoded by ECMDS42_RS16505. MetaNetX MNXR67458.
- Isotetradecanoyllipoteichoic acid (n=24), linked, unsubstituted + 24 UDP-N-acetyl-alpha-D-glucosamine(2-) <-> 24 H+ + Isotetradecanoyllipoteichoic acid (n=24), linked, N-acetyl-D-glucosamine + 24 UDP in the cytosol. isotetradecanoyl-lipoteichoic acid synthesis (n=24), linked, N-acetylglucosamine substituted (EC 2.7.8.-), encoded by ECMDS42_RS16505. MetaNetX MNXR67459.
- Isopentadecanoyllipoteichoic acid (n=24), linked, unsubstituted + 24 UDP-N-acetyl-alpha-D-glucosamine(2-) <-> 24 H+ + Isopentadecanoyllipoteichoic acid (n=24), linked, N-acetyl-D-glucosamine + 24 UDP in the cytosol. isopentadecanoyl-lipoteichoic acid synthesis (n=24), linked, N-acetylglucosamine substituted (EC 2.7.8.-), encoded by ECMDS42_RS16505. MetaNetX MNXR67460.
- Isohexadecanoyllipoteichoic acid (n=24), linked, unsubstituted + 24 UDP-N-acetyl-alpha-D-glucosamine(2-) <-> 24 H+ + Isohexadecanoyllipoteichoic acid (n=24), linked, N-acetyl-D-glucosamine + 24 UDP in the cytosol. isohexadecanoyl-lipoteichoic acid synthesis (n=24), linked, N-acetylglucosamine substituted (EC 2.7.8.-), encoded by ECMDS42_RS16505. MetaNetX MNXR67462.
- Isoheptadecanoyllipoteichoic acid (n=24), linked, unsubstituted + 24 UDP-N-acetyl-alpha-D-glucosamine(2-) <-> 24 H+ + Isoheptadecanoyllipoteichoic acid (n=24), linked, N-acetyl-D-glucosamine + 24 UDP in the cytosol. isoheptadecanoyl-lipoteichoic acid synthesis (n=24), linked, N-acetylglucosamine substituted (EC 2.7.8.-), encoded by ECMDS42_RS16505. MetaNetX MNXR67457.
- H+ + NADPH + UDP-N-acetyl-3-O-(1-carboxyvinyl)-D-glucosamine -> NADP+ + UDP-N-acetylmuramate in the cytosol. UDP-N-acetylenolpyruvoylglucosamine reductase (EC 1.1.1.158), encoded by ECMDS42_RS17475. MetaNetX MNXR55988.
- L-alanine + ATP + UDP-N-acetylmuramate -> ADP + H+ + phosphate + UDP-N-acetylmuramoyl-L-alanine in the cytosol. UDP-N-acetylmuramoyl-L-alanine synthetase (EC 6.3.2.8), encoded by ECMDS42_RS00435. MetaNetX MNXR55986.
- ATP + D-Glutamate + UDP-N-acetylmuramoyl-L-alanine -> ADP + H+ + phosphate + UDP-N-acetylmuramoyl-L-alanyl-D-glutamate in the cytosol. UDP-N-acetylmuramoyl-L-alanyl-D-glutamate synthetase (EC 6.3.2.9), encoded by ECMDS42_RS00420. MetaNetX MNXR5205.
- meso-2,6-Diaminoheptanedioate + ATP + UDP-N-acetylmuramoyl-L-alanyl-D-glutamate -> ADP + H+ + phosphate + UDP-N-acetylmuramoyl-L-alanyl-D-gamma-glutamyl-meso-2,6-diaminopimelate in the cytosol. UDP-N-acetylmuramoyl-L-alanyl-D-glutamyl-meso-2,6-diaminopimelate synthetase (EC 6.3.2.13), encoded by ECMDS42_RS00405. MetaNetX MNXR5186.
- D-Alanyl-D-alanine + ATP + UDP-N-acetylmuramoyl-L-alanyl-D-gamma-glutamyl-meso-2,6-diaminopimelate -> ADP + H+ + phosphate + UDP-N-acetylmuramoyl-L-alanyl-D-glutamyl-meso-2,6-diaminopimeloyl-D-alanyl-D-alanine in the cytosol. UDP-N-acetylmuramoyl-L-alanyl-D-glutamyl-meso-2,6-diaminopimeloyl-D-alanyl-D-alanine synthetase (EC 6.3.2.15), no gene assigned. MetaNetX MNXR5251.
- Undecaprenyl phosphate + UDP-N-acetylmuramoyl-L-alanyl-D-glutamyl-meso-2,6-diaminopimeloyl-D-alanyl-D-alanine -> Undecaprenyl-diphospho-N-acetylmuramoyl-L-alanyl-D-glutamyl-meso-2,6-diaminopimeloyl-D-alanyl-D-alanine + UMP in the cytosol. phospho-N-acetylmuramoyl-pentapeptide-transferase (meso-2,6-diaminopimelate) (EC 2.7.8.13), encoded by ECMDS42_RS00415. MetaNetX MNXR4101.
- UDP-N-acetyl-alpha-D-glucosamine(2-) + Undecaprenyl-diphospho-N-acetylmuramoyl-L-alanyl-D-glutamyl-meso-2,6-diaminopimeloyl-D-alanyl-D-alanine -> H+ + Undecaprenyl-diphospho-N-acetylmuramoyl-(N-acetylglucosamine)-L-ala-D-glu-meso-2,6-diaminopimeloyl-D-ala-D-ala + UDP in the cytosol. UDP-N-acetylglucosamine-N-acetylmuramyl-(pentapeptide)pyrophosphoryl-undecaprenol N-acetylglucosamine transferase (EC 2.4.1.227), encoded by ECMDS42_RS00430. MetaNetX MNXR55985.
- ATP + Ammonium + Undecaprenyl-diphospho-N-acetylmuramoyl-(N-acetylglucosamine)-L-ala-D-glu-meso-2,6-diaminopimeloyl-D-ala-D-ala -> ADP + H+ + phosphate + Undecaprenyl-diphospho-N-acetylmuramoyl-(N-acetylglucosamine)-L-alanyl-D-glutaminyl-meso-2,6-diaminopimeloyl-D-alanyl-D-alanine in the cytosol. glutamine synthetase (uaagmda) (EC 6.3.1.2), encoded by ECMDS42_RS16935. MetaNetX MNXR83021.
- Peptidoglycan polymer (n-1 subunits) + H+ + Undecaprenyl-diphospho-N-acetylmuramoyl-(N-acetylglucosamine)-L-ala-D-glu-meso-2,6-diaminopimeloyl-D-ala-D-ala -> Peptidoglycan polymer (n subunits) + CO2 + Undecaprenyl diphosphate in the cytosol. Peptidoglycan subunit synthesis, encoded by ECMDS42_RS14545 or ECMDS42_RS00730. MetaNetX MNXR67415.
- H2O + Undecaprenyl diphosphate -> H+ + phosphate + Undecaprenyl phosphate in the cytosol. undecaprenyl-diphosphatase (EC 3.6.1.27), encoded by ECMDS42_RS12945. MetaNetX MNXR55989.
- UDP-N-acetyl-alpha-D-glucosamine(2-) + Undecaprenyl phosphate -> UMP + Undecaprenyl diphospho N-acetyl-glucosamine in the cytosol. UDP-N-acetylglucosamine:undecaprenylphosphate N-acetylglucosamine -1-phosphate transferase (EC 2.7.8.33), encoded by ECMDS42_RS16505. MetaNetX MNXR81467.
- UDP-N-acetylmuramoyl-L-alanyl-gamma-D-glutamyl-L-lysyl-D-alanyl-D-alanine + Undecaprenyl phosphate -> Undecaprenyl-diphospho-N-acetylmuramoyl-L-alanyl-gamma-D-glutamyl-L-lysyl-D-alanyl-D-alanine + UMP in the cytosol. phospho-N-acetylmuramoyl-pentapeptide-transferase (gamma-glutamate) (EC 2.7.8.13), encoded by ECMDS42_RS00415. MetaNetX MNXR55822.
- Undecaprenyl-diphospho-N-acetylmuramoyl-L-alanyl-gamma-D-glutamyl-L-lysyl-D-alanyl-D-alanine + UDP-N-acetyl-alpha-D-glucosamine(2-) -> H+ + Undecaprenyl-diphospho-N-acetylmuramoyl-(N-acetylglucosamine)-L-alanyl-gamma-D-glutamyl-L-lysyl-D-alanyl-D-alanine + UDP in the cytosol. UDP-N-acetylglucosamine-N-acetylmuramyl-(pentapeptide)pyrophosphoryl-undecaprenol N-acetylglucosamine transferase (EC 2.4.1.227), encoded by ECMDS42_RS00430. MetaNetX MNXR55984.
- ATP + Ammonium + Undecaprenyl-diphospho-N-acetylmuramoyl-(N-acetylglucosamine)-L-alanyl-gamma-D-glutamyl-L-lysyl-D-alanyl-D-alanine -> ADP + H+ + phosphate + Undecaprenyl-diphospho-N-acetylmuramoyl-(N-acetylglucosamine)-L-alanyl-D-isoglutaminyl-L-lysyl-D-alanyl-D-alanine in the cytosol. glutamine synthetase (uaaGgla) (EC 6.3.1.2), encoded by ECMDS42_RS16935. MetaNetX MNXR83020.
- Farnesyl diphosphate + 8 Isopentenyl diphosphate -> 8 Diphosphate + Undecaprenyl diphosphate in the cytosol. Undecaprenyl diphosphate synthase (EC 2.5.1.31), encoded by ECMDS42_RS00830. MetaNetX MNXR55990.
- 2-Octaprenyl-6-methoxy-1,4-benzoquinone + S-Adenosyl-L-methionine -> 2-Octaprenyl-3-methyl-6-methoxy-1,4-benzoquinone + S-Adenosyl-L-homocysteine + H+ in the cytosol. URFGTT (EC 2.1.1.-), encoded by 1110693.3.3259_13.peg. MetaNetX MNXR56039.

Genes: ECMDS42_RS16505, ECMDS42_RS10200, ECMDS42_RS10195, 1110693.3.3166_5_4.peg, ECMDS42_RS16935, ECMDS42_RS17845, ECMDS42_RS12955, ECMDS42_RS04705, ECMDS42_RS00415, ECMDS42_RS14545, ECMDS42_RS00730, 1110693.3.2632_3.peg, ECMDS42_RS16535, ECMDS42_RS16540, ECMDS42_RS00405, ECMDS42_RS00430, ECMDS42_RS00420, ECMDS42_RS00435, ECMDS42_RS17475, ECMDS42_RS12945, ECMDS42_RS00830, 1110693.3.3259_13.peg

Subsystem: Cell wall biosynthesis